Transport, extracellular in Streptococcus agalactiae CCUG 29782 (part 2 of 3)
Subsystem of AGORA2 Streptococcus agalactiae CCUG 29782, a genome-scale metabolic model of Streptococcus agalactiae CCUG 29782, version 2.01. It holds 467 reactions and 129 genes.

- Diacetyl [cytosol] + H+ [extracellular space] -> Diacetyl [extracellular space] + H+ [cytosol]. diacetyl transport out via proton antiport, no gene assigned.
- meso-2,6-Diaminoheptanedioate [extracellular space] + ATP [cytosol] + H2O [cytosol] -> meso-2,6-Diaminoheptanedioate [cytosol] + ADP [cytosol] + H+ [cytosol] + phosphate [cytosol]. M-diaminopimelic acid ABC transport, no gene assigned.
- Diclofenac Acyl Glucuronide [extracellular space] + H+ [extracellular space] -> Diclofenac Acyl Glucuronide [cytosol] + H+ [cytosol]. Glucuronate transport in via proton symport Diclofenac Acyl Glucuronide, no gene assigned.
- Diclofenac [cytosol] -> Diclofenac [extracellular space]. beta-glucuronidase reaction product export Diclofenac, no gene assigned.
- Di-N-Desethylamiodarone Glucuronide Conjugate (DDEA_Glc) [extracellular space] + H+ [extracellular space] -> Di-N-Desethylamiodarone Glucuronide Conjugate (DDEA_Glc) [cytosol] + H+ [cytosol]. Glucuronate transport in via proton symport Di-N-Desethylamiodarone Glucuronide Conjugate (DDEA_Glc), no gene assigned.
- Di-N-Desethylamiodarone (DDEA) [cytosol] -> Di-N-Desethylamiodarone (DDEA) [extracellular space]. beta-glucuronidase reaction product export Di-N-Desethylamiodarone (DDEA), no gene assigned.
- Desmethylastemozole Glucuronide [extracellular space] + H+ [extracellular space] -> Desmethylastemozole Glucuronide [cytosol] + H+ [cytosol]. Glucuronate transport in via proton symport Desmethylastemozole Glucuronide, no gene assigned.
- Desmethylastemizole [cytosol] -> Desmethylastemizole [extracellular space]. beta-glucuronidase reaction product export Desmethylastemizole, no gene assigned.
- ATP [cytosol] + Gemcitabine [extracellular space] + H2O [cytosol] -> ADP [cytosol] + Gemcitabine [cytosol] + H+ [cytosol] + phosphate [cytosol]. Gemcitabine (2,2-difluorodeoxycytidine) Purine nucleoside ABC transporter, encoded by 1105256.3.1753_25.peg or 1105256.3.1754_24.peg or 1105256.3.1755_23.peg or 1105256.3.1756_22.peg or 1105256.3.1762_23.peg.
- 2,2-Difluorodeoxyuridine [cytosol] -> 2,2-Difluorodeoxyuridine [extracellular space]. 2,2-Difluorodeoxyuridine export, encoded by 1105256.3.1753_25.peg or 1105256.3.1754_24.peg or 1105256.3.1755_23.peg or 1105256.3.1756_22.peg or 1105256.3.1762_23.peg.
- Digoxin 16-Glucuronide [extracellular space] + H+ [extracellular space] -> Digoxin 16-Glucuronide [cytosol] + H+ [cytosol]. Glucuronate transport in via proton symport Digoxin 16-Glucuronide, no gene assigned.
- Digoxin [cytosol] -> Digoxin [extracellular space]. beta-glucuronidase reaction product export Digoxin, no gene assigned.
- Deleobuvir Glucuronide [extracellular space] + H+ [extracellular space] -> Deleobuvir Glucuronide [cytosol] + H+ [cytosol]. Glucuronate transport in via proton symport Deleobuvir Glucuronide, no gene assigned.
- Deleobuvir [cytosol] -> Deleobuvir [extracellular space]. beta-glucuronidase reaction product export Deleobuvir, no gene assigned.
- 5-O-Desmethyl Donepezil [cytosol] -> 5-O-Desmethyl Donepezil [extracellular space]. beta-glucuronidase reaction product export 5-O-Desmethyl Donepezil, no gene assigned.
- 6-O-Desmethyldonepezil [cytosol] -> 6-O-Desmethyldonepezil [extracellular space]. beta-glucuronidase reaction product export 6-O-Desmethyldonepezil, no gene assigned.
- Donepezil Metabolite M11 [extracellular space] + H+ [extracellular space] -> Donepezil Metabolite M11 [cytosol] + H+ [cytosol]. Glucuronate transport in via proton symport Donepezil Metabolite M11, no gene assigned.
- Donepezil Metabolite M12 [extracellular space] + H+ [extracellular space] -> Donepezil Metabolite M12 [cytosol] + H+ [cytosol]. Glucuronate transport in via proton symport Donepezil Metabolite M12, no gene assigned.
- Donepezil Metabolite M13 [extracellular space] + H+ [extracellular space] -> Donepezil Metabolite M13 [cytosol] + H+ [cytosol]. Glucuronate transport in via proton symport Donepezil Metabolite M13, no gene assigned.
- Donepezil Metabolite M14 [extracellular space] + H+ [extracellular space] -> Donepezil Metabolite M14 [cytosol] + H+ [cytosol]. Glucuronate transport in via proton symport Donepezil Metabolite M14, no gene assigned.
- Donepezil Metabolite M9 [cytosol] -> Donepezil Metabolite M9 [extracellular space]. beta-glucuronidase reaction product export Donepezil Metabolite M9, no gene assigned.
- Etravarine Dihydroxylated Glucuronide [extracellular space] + H+ [extracellular space] -> Etravarine Dihydroxylated Glucuronide [cytosol] + H+ [cytosol]. Glucuronate transport in via proton symport Etravarine Dihydroxylated Glucuronide, no gene assigned.
- Etravarine Dihydroxylated (M4, M5, M6) [cytosol] -> Etravarine Dihydroxylated (M4, M5, M6) [extracellular space]. beta-glucuronidase reaction product export Etravarine Dihydroxylated (M4  M5  M6), no gene assigned.
- Dihydroxyvoriconazole Glucuronide [extracellular space] + H+ [extracellular space] -> Dihydroxyvoriconazole Glucuronide [cytosol] + H+ [cytosol]. Glucuronate transport in via proton symport Dihydroxyvoriconazole Glucuronide, no gene assigned.
- Dihydroxyvoriconazole [cytosol] -> Dihydroxyvoriconazole [extracellular space]. beta-glucuronidase reaction product export Dihydroxyvoriconazole, no gene assigned.
- ATP [cytosol] + 2-deoxy-D-ribose [extracellular space] + H2O [cytosol] -> ADP [cytosol] + 2-deoxy-D-ribose [cytosol] + H+ [cytosol] + phosphate [cytosol]. Deoxyribose transport via ABC system, encoded by SAG0056_RS0102400 and SAG0056_RS0102405 and SAG0056_RS0102395 and SAG0056_RS0102390.
- Dextrorphan O-Glucuronide [extracellular space] + H+ [extracellular space] -> Dextrorphan O-Glucuronide [cytosol] + H+ [cytosol]. Glucuronate transport in via proton symport Dextrorphan O-Glucuronide, no gene assigned.
- Dextrorphan [cytosol] -> Dextrorphan [extracellular space]. beta-glucuronidase reaction product export Dextrorphan, no gene assigned.
- H+ [extracellular space] + D-lactate [extracellular space] <-> H+ [cytosol] + D-lactate [cytosol]. D-Lactate Transport via Proton Symport, no gene assigned.
- Efavirenz Glucuronide [extracellular space] + H+ [extracellular space] -> Efavirenz Glucuronide [cytosol] + H+ [cytosol]. Glucuronate transport in via proton symport Efavirenz Glucuronide, no gene assigned.
- Efavirenz [cytosol] -> Efavirenz [extracellular space]. beta-glucuronidase reaction product export Efavirenz, no gene assigned.
- Eltrombopag Glucuronide (M2) [extracellular space] + H+ [extracellular space] -> Eltrombopag Glucuronide (M2) [cytosol] + H+ [cytosol]. Glucuronate transport in via proton symport Eltrombopag Glucuronide (M2), no gene assigned.
- Eltrombopag M3 (Glucuronide Conjugate) [extracellular space] + H+ [extracellular space] -> Eltrombopag M3 (Glucuronide Conjugate) [cytosol] + H+ [cytosol]. Glucuronate transport in via proton symport Eltrombopag M3 (Glucuronide Conjugate), no gene assigned.
- Eltrombopag M4 (Glucuronide Conjugate) [extracellular space] + H+ [extracellular space] -> Eltrombopag M4 (Glucuronide Conjugate) [cytosol] + H+ [cytosol]. Glucuronate transport in via proton symport Eltrombopag M4 (Glucuronide Conjugate), no gene assigned.
- Eltrombopag [cytosol] -> Eltrombopag [extracellular space]. beta-glucuronidase reaction product export Eltrombopag, no gene assigned.
- Estradiol c [cytosol] -> Estradiol c [extracellular space]. beta-glucuronidase reaction product export estradiol, no gene assigned.
- Estriol c [cytosol] -> Estriol c [extracellular space]. beta-glucuronidase reaction product export estriol, no gene assigned.
- Estrone cytosol [cytosol] -> Estrone cytosol [extracellular space]. beta-glucuronidase reaction product export estrone, no gene assigned.
- Ethanol [extracellular space] + H+ [extracellular space] <-> Ethanol [cytosol] + H+ [cytosol]. ethanol reversible transport via proton symport, no gene assigned.
- Ezetimibe Glucuronide [extracellular space] + H+ [extracellular space] -> Ezetimibe Glucuronide [cytosol] + H+ [cytosol]. Glucuronate transport in via proton symport Ezetimibe Glucuronide, no gene assigned.
- Ezetimibe [cytosol] -> Ezetimibe [extracellular space]. beta-glucuronidase reaction product export Ezetimibe, no gene assigned.
- ATP [cytosol] + Fe2+ [extracellular space] + H2O [cytosol] -> ADP [cytosol] + Fe2+ [cytosol] + H+ [cytosol] + phosphate [cytosol]. iron (II) transport via ABC system, no gene assigned.
- ATP [cytosol] + Fe3+ [extracellular space] + H2O [cytosol] -> ADP [cytosol] + Fe3+ [cytosol] + H+ [cytosol] + phosphate [cytosol]. iron (III) transport via ABC system (EC 3.6.3.30), no gene assigned.
- ATP [cytosol] + Ferrichrome [extracellular space] + H2O [cytosol] -> ADP [cytosol] + Ferrichrome [cytosol] + H+ [cytosol] + phosphate [cytosol]. Ferrichrome transport via ABC module, encoded by (SAG0056_RS0110525 and unknown genes or ((SAG0056_RS0103360 or SAG0056_RS0110515) and unknown genes.
- ATP [cytosol] + 2 Citrate [extracellular space] + Fe3+ [extracellular space] + H2O [cytosol] -> ADP [cytosol] + 2 Citrate [cytosol] + Fe3+ [cytosol] + H+ [cytosol] + phosphate [cytosol]. iron (III) dicitrate transport via ABC system, encoded by SAG0056_RS0110510.
- Formate [extracellular space] <-> Formate [cytosol]. formate transport via diffusion, no gene assigned.
- D-Fructose [extracellular space] + Phosphoenolpyruvate [cytosol] -> D-Fructose 1-phosphate [cytosol] + Pyruvate [cytosol]. D-fructose transport via PEP:Pyr PTS, encoded by SAG0056_RS0109495 and SAG0056_RS0103105 and SAG0056_RS0103105 and SAG0056_RS0103105 and unknown gene.
- fluvstatin-glucuronide [extracellular space] + H+ [extracellular space] -> fluvstatin-glucuronide [cytosol] + H+ [cytosol]. Glucuronate transport in via proton symport fluvstatin-glucuronide, no gene assigned.
- des-isopropyl-dihydro-fluvastatin-tetranor-glucuronide [extracellular space] + H+ [extracellular space] -> des-isopropyl-dihydro-fluvastatin-tetranor-glucuronide [cytosol] + H+ [cytosol]. Glucuronate transport in via proton symport des-isopropyl-dihydro-fluvastatin-tetranor-glucuronide, no gene assigned.
- des-isopropyl-dihydro-fluvastatin-tetranor [cytosol] -> des-isopropyl-dihydro-fluvastatin-tetranor [extracellular space]. beta-glucuronidase reaction product export des-isopropyl-dihydro-fluvastatin-tetranor, no gene assigned.
- fluvastatin [cytosol] -> fluvastatin [extracellular space]. beta-glucuronidase reaction product export fluvastatin, no gene assigned.
- galactitol [extracellular space] + Phosphoenolpyruvate [cytosol] -> Galactitol 1-phosphate [cytosol] + Pyruvate [cytosol]. Galactitol transport via PEP:Pyr PTS, encoded by unknown genes and SAG0056_RS0109495 and SAG0056_RS0105290.
- ATP [cytosol] + D-Galactose [extracellular space] + H2O [cytosol] -> ADP [cytosol] + D-Galactose [cytosol] + H+ [cytosol] + phosphate [cytosol]. D-galactose transport via ABC system (EC 3.6.3.17), no gene assigned.
- D-Glucosamine [extracellular space] + Phosphoenolpyruvate [cytosol] -> D-Glucosamine 6-phosphate [cytosol] + Pyruvate [cytosol]. D-glucosamine transport via PEP:Pyr PTS, encoded by unknown gene and SAG0056_RS0109495.
- ATP [cytosol] + gamma-butyrobetaine [extracellular space] + H2O [cytosol] -> ADP [cytosol] + gamma-butyrobetaine [cytosol] + H+ [cytosol] + phosphate [cytosol]. gbbtn[c] ABC transport, encoded by SAG0056_RS0105250 and SAG0056_RS0105255 and SAG0056_RS0105250.
- glucuronide-conjugate of 3-methoxy-acetaminophen [extracellular space] + H+ [extracellular space] -> glucuronide-conjugate of 3-methoxy-acetaminophen [cytosol] + H+ [cytosol]. Glucuronate transport in via proton symport glucuronide-conjugate of 3-methoxy-acetaminophen, no gene assigned.
- D-glucuronate [extracellular space] + H+ [extracellular space] <-> D-glucuronate [cytosol] + H+ [cytosol]. glucuronate transport in via proton symport, no gene assigned.
- ATP [cytosol] + D-glucose [extracellular space] + H2O [cytosol] -> ADP [cytosol] + D-glucose [cytosol] + H+ [cytosol] + phosphate [cytosol]. D-glucose transport via ABC system (EC 3.6.3.17), encoded by SAG0056_RS0105625.
- D-glucose [extracellular space] + Phosphoenolpyruvate [cytosol] -> D-Glucose 6-phosphate [cytosol] + Pyruvate [cytosol]. D-glucose transport via PEP:Pyr PTS, encoded by unknown genes and SAG0056_RS0109495 and unknown genes or (SAG0056_RS0105800 and SAG0056_RS0105800).
- ATP [cytosol] + L-glutamine [extracellular space] + H2O [cytosol] -> ADP [cytosol] + L-glutamine [cytosol] + H+ [cytosol] + phosphate [cytosol]. L-glutamine transport via ABC system (EC 3.6.3.21), encoded by 1105256.3.720_24.peg.
- Galantamine Glucuronide [extracellular space] + H+ [extracellular space] -> Galantamine Glucuronide [cytosol] + H+ [cytosol]. Glucuronate transport in via proton symport Galantamine Glucuronide, no gene assigned.
- Galantamine [cytosol] -> Galantamine [extracellular space]. beta-glucuronidase reaction product export Galantamine, no gene assigned.
- L-glutamate [extracellular space] + H+ [extracellular space] <-> L-glutamate [cytosol] + H+ [cytosol]. L-glutamate transport via proton symport, reversible, no gene assigned.
- ATP [cytosol] + Glycyl-L-asparagine [extracellular space] + H2O [cytosol] -> ADP [cytosol] + Glycyl-L-asparagine [cytosol] + H+ [cytosol] + phosphate [cytosol]. Glycyl-L-asparagine transport via ABC system, encoded by SAG0056_RS0102220 or (SAG0056_RS0102230 or SAG0056_RS0103935) or (SAG0056_RS0102225 or SAG0056_RS0103930) or (SAG0056_RS0102240 or SAG0056_RS0108865).
- ATP [cytosol] + Glycyl-L-aspartate [extracellular space] + H2O [cytosol] -> ADP [cytosol] + Glycyl-L-aspartate [cytosol] + H+ [cytosol] + phosphate [cytosol]. Glycyl-L-aspartate transport via ABC system, encoded by SAG0056_RS0102220 or (SAG0056_RS0103935 or SAG0056_RS0102230) or (SAG0056_RS0102225 or SAG0056_RS0103930) or (SAG0056_RS0102240 or SAG0056_RS0108865).
- ATP [cytosol] + glycine betaine [extracellular space] + H2O [cytosol] -> ADP [cytosol] + glycine betaine [cytosol] + H+ [cytosol] + phosphate [cytosol]. Glycine betaine transport via ABC system, encoded by (SAG0056_RS0105250 and SAG0056_RS0105255 and SAG0056_RS0105250) or SAG0056_RS0107885 or SAG0056_RS0107880 or SAG0056_RS0105255.
- Glycerol 3-phosphate [extracellular space] + H+ [extracellular space] <-> Glycerol 3-phosphate [cytosol] + H+ [cytosol]. glycerol-3-phosphate transport in via proton symport, encoded by WP_000914221.1 or SAG0056_RS0103565.
- ATP [cytosol] + Gly-Cys [extracellular space] + H2O [cytosol] -> ADP [cytosol] + Gly-Cys [cytosol] + H+ [cytosol] + phosphate [cytosol]. Gly-Cys ABC transporter, encoded by SAG0056_RS0102220 or (SAG0056_RS0103935 or SAG0056_RS0102230) or (SAG0056_RS0102225 or SAG0056_RS0103930) or (SAG0056_RS0108865 or SAG0056_RS0102240).
- Glycerol [cytosol] <-> Glycerol [extracellular space]. Glycerol Transport via Channel, encoded by SAG0056_RS0106490 or SAG0056_RS0104540.
- ATP [cytosol] + Glycyl-L-glutamine [extracellular space] + H2O [cytosol] -> ADP [cytosol] + Glycyl-L-glutamine [cytosol] + H+ [cytosol] + phosphate [cytosol]. Glycyl-L-glutamine transport via ABC system, encoded by SAG0056_RS0102220 or (SAG0056_RS0103935 or SAG0056_RS0102230) or (SAG0056_RS0102225 or SAG0056_RS0103930) or (SAG0056_RS0102240 or SAG0056_RS0108865).
- ATP [cytosol] + Glycyl-L-glutamate [extracellular space] + H2O [cytosol] -> ADP [cytosol] + Glycyl-L-glutamate [cytosol] + H+ [cytosol] + phosphate [cytosol]. Glycyl-L-glutamate transport via ABC system, encoded by SAG0056_RS0102220 or (SAG0056_RS0103935 or SAG0056_RS0102230) or (SAG0056_RS0102225 or SAG0056_RS0103930) or (SAG0056_RS0108865 or SAG0056_RS0102240).
- Glycylleucine [extracellular space] + H+ [extracellular space] -> Glycylleucine [cytosol] + H+ [cytosol]. Transport of Glycylleucine by the Apical Pept1 Amino Acid Transporters, encoded by SAG0056_RS0102220 or (SAG0056_RS0103935 or SAG0056_RS0102230) or (SAG0056_RS0102225 or SAG0056_RS0103930) or (SAG0056_RS0108865 or SAG0056_RS0102240).
- ATP [cytosol] + Glycyl-L-methionine [extracellular space] + H2O [cytosol] -> ADP [cytosol] + Glycyl-L-methionine [cytosol] + H+ [cytosol] + phosphate [cytosol]. Glycyl-L-methionine transport via ABC system, encoded by SAG0056_RS0102220 or (SAG0056_RS0103935 or SAG0056_RS0102230) or (SAG0056_RS0102225 or SAG0056_RS0103930) or (SAG0056_RS0108865 or SAG0056_RS0102240).
- ATP [cytosol] + Glycylphenylalanine [extracellular space] + H2O [cytosol] -> ADP [cytosol] + Glycylphenylalanine [cytosol] + H+ [cytosol] + phosphate [cytosol]. Glycyl-L-phenylalanine transport via ABC system, encoded by SAG0056_RS0102220 or (SAG0056_RS0103935 or SAG0056_RS0102230) or (SAG0056_RS0102225 or SAG0056_RS0103930) or (SAG0056_RS0108865 or SAG0056_RS0102240).
- ATP [cytosol] + Glycylproline [extracellular space] + H2O [cytosol] -> ADP [cytosol] + Glycylproline [cytosol] + H+ [cytosol] + phosphate [cytosol]. Glycyl-L-proline transport via ABC system, encoded by SAG0056_RS0102220 or (SAG0056_RS0103935 or SAG0056_RS0102230) or (SAG0056_RS0103930 or SAG0056_RS0102225) or (SAG0056_RS0108865 or SAG0056_RS0102240).
- ATP [cytosol] + Glycyl-L-tyrosine [extracellular space] + H2O [cytosol] -> ADP [cytosol] + Glycyl-L-tyrosine [cytosol] + H+ [cytosol] + phosphate [cytosol]. Glycyl-L-tyrosine transport via ABC system, encoded by SAG0056_RS0102220 or (SAG0056_RS0103935 or SAG0056_RS0102230) or (SAG0056_RS0102225 or SAG0056_RS0103930) or (SAG0056_RS0102240 or SAG0056_RS0108865).
- Gemfibrozil 1-O-Beta-Glucuronide [extracellular space] + H+ [extracellular space] -> Gemfibrozil 1-O-Beta-Glucuronide [cytosol] + H+ [cytosol]. Glucuronate transport in via proton symport Gemfibrozil 1-O-Beta-Glucuronide, no gene assigned.
- M3 Glucuronide [extracellular space] + H+ [extracellular space] -> M3 Glucuronide [cytosol] + H+ [cytosol]. Glucuronate transport in via proton symport M3 Glucuronide, no gene assigned.
- Gemfibrozil M3 (Benzoic Acid Metabolite) [cytosol] -> Gemfibrozil M3 (Benzoic Acid Metabolite) [extracellular space]. beta-glucuronidase reaction product export Gemfibrozil M3 (Benzoic Acid Metabolite), no gene assigned.
- M2 Glucuronide [extracellular space] + H+ [extracellular space] -> M2 Glucuronide [cytosol] + H+ [cytosol]. Glucuronate transport in via proton symport M2 Glucuronide, no gene assigned.
- Gemfibrozil M2 (Benzyl Alcohol Metabolite) [cytosol] -> Gemfibrozil M2 (Benzyl Alcohol Metabolite) [extracellular space]. beta-glucuronidase reaction product export Gemfibrozil M2 (Benzyl Alcohol Metabolite), no gene assigned.
- M1 Glucuronide [extracellular space] + H+ [extracellular space] -> M1 Glucuronide [cytosol] + H+ [cytosol]. Glucuronate transport in via proton symport M1 Glucuronide, no gene assigned.
- Gemfibrozil M1 (4-Ring Hydroxylated Metabolite) [cytosol] -> Gemfibrozil M1 (4-Ring Hydroxylated Metabolite) [extracellular space]. beta-glucuronidase reaction product export Gemfibrozil M1 (4-Ring Hydroxylated Metabolite), no gene assigned.
- Gemfibrozil [cytosol] -> Gemfibrozil [extracellular space]. beta-glucuronidase reaction product export Gemfibrozil, no gene assigned.
- glucuronide-thiomethyl-acetaminophen conjugate [extracellular space] + H+ [extracellular space] -> glucuronide-thiomethyl-acetaminophen conjugate [cytosol] + H+ [cytosol]. Glucuronate transport in via proton symport glucuronide-thiomethyl-acetaminophen conjugate, no gene assigned.
- H2O [extracellular space] <-> H2O [cytosol]. H2O Transport via Diffusion, no gene assigned.
- ATP [cytosol] + H2O [cytosol] + Protoheme [extracellular space] -> ADP [cytosol] + H+ [cytosol] + Protoheme [cytosol] + phosphate [cytosol]. Heme transport via ABC system (EC 3.6.3.41), no gene assigned.
- L-histidine [cytosol] <-> L-histidine [extracellular space]. Transport of L-Histidine by Y+ Transporter, encoded by 1105256.3.733_16.peg.
- 4-Amino-5-hydroxymethyl-2-methylpyrimidine [extracellular space] + ATP [cytosol] + H2O [cytosol] -> 4-Amino-5-hydroxymethyl-2-methylpyrimidine [cytosol] + ADP [cytosol] + H+ [cytosol] + phosphate [cytosol]. Hydroxymethylpyrimidine transport via ABC, encoded by 1105256.3.1844_28.peg or 1105256.3.1845_29.peg or 1105256.3.1846_26.peg.
- H+ [extracellular space] + Hesperetin 3,7-Diglucuronide [extracellular space] -> H+ [cytosol] + Hesperetin 3,7-Diglucuronide [cytosol]. Glucuronate transport in via proton symport Hesperetin 3 7-Diglucuronide, no gene assigned.
- H+ [extracellular space] + Hesperetin 3-O-Glucuronide 7-Sulfate [extracellular space] -> H+ [cytosol] + Hesperetin 3-O-Glucuronide 7-Sulfate [cytosol]. Glucuronate transport in via proton symport Hesperetin 3-O-Glucuronide 7-Sulfate, no gene assigned.
- Hesperetin 3-O-Sulfate [cytosol] -> Hesperetin 3-O-Sulfate [extracellular space]. beta-glucuronidase reaction product export Hesperetin 3-O-Sulfate, no gene assigned.
- H+ [extracellular space] + Hesperetin 7-O-Glucuronide 3-Sulfate [extracellular space] -> H+ [cytosol] + Hesperetin 7-O-Glucuronide 3-Sulfate [cytosol]. Glucuronate transport in via proton symport Hesperetin 7-O-Glucuronide 3-Sulfate, no gene assigned.
- Hesperetin 7-O-Sulfate [cytosol] -> Hesperetin 7-O-Sulfate [extracellular space]. beta-glucuronidase reaction product export Hesperetin 7-O-Sulfate, no gene assigned.
- Hesperetin [cytosol] -> Hesperetin [extracellular space]. beta-glucuronidase reaction product export Hesperetin, no gene assigned.
- H+ [extracellular space] + ibuprofen acyl glucuronide [extracellular space] -> H+ [cytosol] + ibuprofen acyl glucuronide [cytosol]. Glucuronate transport in via proton symport ibuprofen acyl glucuronide, no gene assigned.
- ibuprofen-S [cytosol] -> ibuprofen-S [extracellular space]. beta-glucuronidase reaction product export ibuprofen-S, no gene assigned.
- ATP [cytosol] + H2O [cytosol] + L-isoleucine [extracellular space] -> ADP [cytosol] + H+ [cytosol] + L-isoleucine [cytosol] + phosphate [cytosol]. L-isoleucine transport via ABC system, encoded by 1105256.3.816_24.peg or 1105256.3.817_25.peg or 1105256.3.818_26.peg or 1105256.3.819_23.peg or 1105256.3.820_22.peg.
- L-isoleucine [extracellular space] <-> L-isoleucine [cytosol]. Transport of L-Isoleucine  via Diffusion, encoded by 1105256.3.1205_29.peg.
- H+ [extracellular space] + L-isoleucine [extracellular space] -> H+ [cytosol] + L-isoleucine [cytosol]. L isoleucine transport in via proton symport, encoded by SAG0056_RS0104105 or SAG0056_RS0104470.
- L-isoleucine [extracellular space] + Sodium [extracellular space] -> L-isoleucine [cytosol] + Sodium [cytosol]. Transport of L-Isoleucine  via Sodium Symport, encoded by 1105256.3.872_27.peg.
- H+ [extracellular space] + Indomethacin Glucuronide [extracellular space] -> H+ [cytosol] + Indomethacin Glucuronide [cytosol]. Glucuronate transport in via proton symport Indomethacin Glucuronide, no gene assigned.
- Indomethacin [cytosol] -> Indomethacin [extracellular space]. beta-glucuronidase reaction product export Indomethacin, no gene assigned.
- H+ [extracellular space] + Indanyl Glucuronide M1 [extracellular space] -> H+ [cytosol] + Indanyl Glucuronide M1 [cytosol]. Glucuronate transport in via proton symport Indanyl Glucuronide M1, no gene assigned.
- Indinavir [cytosol] -> Indinavir [extracellular space]. beta-glucuronidase reaction product export Indinavir, no gene assigned.
- H+ [extracellular space] + Isosorbide 5-Mononitrate 2-Beta-D-Glucuronide [extracellular space] -> H+ [cytosol] + Isosorbide 5-Mononitrate 2-Beta-D-Glucuronide [cytosol]. Glucuronate transport in via proton symport Isosorbide 5-Mononitrate 2-Beta-D-Glucuronide, no gene assigned.
- Isosorbide 5-Mononitrate [cytosol] -> Isosorbide 5-Mononitrate [extracellular space]. beta-glucuronidase reaction product export Isosorbide 5-Mononitrate, no gene assigned.
- H+ [extracellular space] + Ketoprofen Glucuronide [extracellular space] -> H+ [cytosol] + Ketoprofen Glucuronide [cytosol]. Glucuronate transport in via proton symport Ketoprofen Glucuronide, no gene assigned.
- Ketoprofen (2-(3-Benzoylphenyl)Propionic Acid) [cytosol] -> Ketoprofen (2-(3-Benzoylphenyl)Propionic Acid) [extracellular space]. beta-glucuronidase reaction product export Ketoprofen (2-(3-Benzoylphenyl)Propionic Acid), no gene assigned.
- Lactose [extracellular space] + Phosphoenolpyruvate [cytosol] -> Lactose 6-phosphate [cytosol] + Pyruvate [cytosol]. Lactose transport via PEP:Pyr PTS (EC 2.8.3.1), encoded by SAG0056_RS0102670 or SAG0056_RS0102675 or SAG0056_RS0102670.
- ATP [cytosol] + H2O [cytosol] + L-leucine [extracellular space] -> ADP [cytosol] + H+ [cytosol] + L-leucine [cytosol] + phosphate [cytosol]. L-leucine transport via ABC system, encoded by 1105256.3.816_24.peg or 1105256.3.817_25.peg or 1105256.3.818_26.peg or 1105256.3.819_23.peg or 1105256.3.820_22.peg.
- H+ [extracellular space] + L-leucine [extracellular space] <-> H+ [cytosol] + L-leucine [cytosol]. L-leucine reversible transport via proton symport, encoded by SAG0056_RS0104105 or SAG0056_RS0104470.
- L-leucine [extracellular space] + Sodium [extracellular space] -> L-leucine [cytosol] + Sodium [cytosol]. Transport of L-Leucine via Sodium Symport, encoded by 1105256.3.872_27.peg.
- Losartan-E3174/ losartan-M6 [cytosol] -> Losartan-E3174/ losartan-M6 [extracellular space]. beta-glucuronidase reaction product export Losartan-E3174/ losartan-M6, no gene assigned.
- H+ [extracellular space] + Losartan-N1-glucuronide [extracellular space] -> H+ [cytosol] + Losartan-N1-glucuronide [cytosol]. Glucuronate transport in via proton symport Losartan-N1-glucuronide, no gene assigned.
- H+ [extracellular space] + Losartan-M4 (glucuronide derivative) [extracellular space] -> H+ [cytosol] + Losartan-M4 (glucuronide derivative) [cytosol]. Glucuronate transport in via proton symport Losartan-M4 (glucuronide derivative), no gene assigned.
- H+ [extracellular space] + Losartan-N2-glucuronide / Losartan-M7 [extracellular space] -> H+ [cytosol] + Losartan-N2-glucuronide / Losartan-M7 [cytosol]. Glucuronate transport in via proton symport Losartan-N2-glucuronide / Losartan-M7, no gene assigned.
- Losartan [cytosol] -> Losartan [extracellular space]. beta-glucuronidase reaction product export Losartan, no gene assigned.
- H+ [extracellular space] + L-lysine [extracellular space] <-> H+ [cytosol] + L-lysine [cytosol]. L-lysine reversible transport via proton symport, encoded by 1105256.3.449_25.peg.
- H+ [extracellular space] + L-lactate [extracellular space] <-> H+ [cytosol] + L-lactate [cytosol]. L-Lactate Reversible Transport via Proton Symport, no gene assigned.
- ATP [cytosol] + H2O [cytosol] + Maltohexaose [extracellular space] -> ADP [cytosol] + H+ [cytosol] + Maltohexaose [cytosol] + phosphate [cytosol]. maltohexaose transport via ABC system, encoded by SAG0056_RS0103590 or SAG0056_RS0103595 or SAG0056_RS0103585.
- ATP [cytosol] + H2O [cytosol] + maltotriose [extracellular space] -> ADP [cytosol] + H+ [cytosol] + maltotriose [cytosol] + phosphate [cytosol]. Maltotriose transport via ABC system (EC 3.6.3), encoded by SAG0056_RS0103585 and SAG0056_RS0103595 and unknown gene and SAG0056_RS0103590.
- ATP [cytosol] + H2O [cytosol] + Maltose [extracellular space] -> ADP [cytosol] + H+ [cytosol] + Maltose [cytosol] + phosphate [cytosol]. maltose transport via ABC system (EC 3.6.3.19), encoded by SAG0056_RS0105625 or (SAG0056_RS0103585 and SAG0056_RS0103595 and SAG0056_RS0103590).
- Maltose [extracellular space] + Phosphoenolpyruvate [cytosol] -> Maltose 6-phosphate [cytosol] + Pyruvate [cytosol]. maltose transport via PEP:Pyr PTS, encoded by SAG0056_RS0105800 and SAG0056_RS0109495 and SAG0056_RS0105800 and unknown gene.
- D-Mannose [extracellular space] + Phosphoenolpyruvate [cytosol] -> D-Mannose 6-phosphate [cytosol] + Pyruvate [cytosol]. D-mannose transport via PEP:Pyr PTS, encoded by (SAG0056_RS0105750 or SAG0056_RS0107455) or (SAG0056_RS0107445 and SAG0056_RS0107450 and SAG0056_RS0109495 and SAG0056_RS0107445 and unknown gene).
- H+ [extracellular space] + Midazolam-Glucuronide [extracellular space] -> H+ [cytosol] + Midazolam-Glucuronide [cytosol]. Glucuronate transport in via proton symport Midazolam-glucuronide, no gene assigned.
- H+ [extracellular space] + Midazolam Glucuronide [extracellular space] -> H+ [cytosol] + Midazolam Glucuronide [cytosol]. Glucuronate transport in via proton symport Midazolam Glucuronide, no gene assigned.
- Midazolam [cytosol] -> Midazolam [extracellular space]. beta-glucuronidase reaction product export Midazolam, no gene assigned.
- ATP [cytosol] + H2O [cytosol] + L-methionyl-L-alanine [extracellular space] -> ADP [cytosol] + H+ [cytosol] + L-methionyl-L-alanine [cytosol] + phosphate [cytosol]. L-methionyl-L-alanine transport via ABC system, encoded by SAG0056_RS0102220 or (SAG0056_RS0102230 or SAG0056_RS0103935) or (SAG0056_RS0102225 or SAG0056_RS0103930) or (SAG0056_RS0102240 or SAG0056_RS0108865).
- ATP [cytosol] + H2O [cytosol] + D-Methionine [extracellular space] -> ADP [cytosol] + H+ [cytosol] + D-Methionine [cytosol] + phosphate [cytosol]. D-methionine transport via ABC system, encoded by (SAG0056_RS0104480 or SAG0056_RS0109725) and (SAG0056_RS0109720 or SAG0056_RS0104495 or SAG0056_RS0108905) and unknown gene.
- ATP [cytosol] + H2O [cytosol] + L-Methionine Sulfoxide [extracellular space] -> ADP [cytosol] + H+ [cytosol] + L-Methionine Sulfoxide [cytosol] + phosphate [cytosol]. L-methionine S-oxide transport via ABC system, encoded by unknown gene and (SAG0056_RS0104495 or SAG0056_RS0109720 or SAG0056_RS0108905) and (SAG0056_RS0109725 or SAG0056_RS0104480).
- ATP [cytosol] + H2O [cytosol] + L-methionine-R-sulfoxide [extracellular space] -> ADP [cytosol] + H+ [cytosol] + L-methionine-R-sulfoxide [cytosol] + phosphate [cytosol]. L-methionine R-oxide transport via ABC system, encoded by (SAG0056_RS0104480 or SAG0056_RS0109725) and unknown gene and (SAG0056_RS0104495 or SAG0056_RS0109720 or SAG0056_RS0108905).
- ATP [cytosol] + H2O [cytosol] + L-methionine [extracellular space] -> ADP [cytosol] + H+ [cytosol] + L-methionine [cytosol] + phosphate [cytosol]. L-methionine transport via ABC system, encoded by 1105256.3.1279_23.peg or 1105256.3.1598_23.peg or 1105256.3.1741_25.peg or 1105256.3.868_28.peg or 1105256.3.869_27.peg or 1105256.3.870_26.peg or 1105256.3.875_23.peg.
- H+ [extracellular space] + Misonidazole Glucuronide [extracellular space] -> H+ [cytosol] + Misonidazole Glucuronide [cytosol]. Glucuronate transport in via proton symport Misonidazole Glucuronide, no gene assigned.
- Misonidazole [cytosol] -> Misonidazole [extracellular space]. beta-glucuronidase reaction product export Misonidazole, no gene assigned.
- Menaquinone 7 [extracellular space] -> Menaquinone 7 [cytosol]. Menaquinone secretion (menaquinone 7), no gene assigned.
- D-Mannitol [extracellular space] + Phosphoenolpyruvate [cytosol] -> D-Mannitol 1-phosphate [cytosol] + Pyruvate [cytosol]. mannitol transport via PEP:Pyr PTS, encoded by unknown gene and SAG0056_RS0109495 and unknown genes.
- ATP [cytosol] + H2O [cytosol] + Mn2+ [extracellular space] -> ADP [cytosol] + H+ [cytosol] + Mn2+ [cytosol] + phosphate [cytosol]. manganese transport via ABC system (EC 3.6.3.35), encoded by unknown gene and SAG0056_RS0103990 and SAG0056_RS0104000 and SAG0056_RS0103995.
- H+ [extracellular space] + Mn2+ [extracellular space] -> H+ [cytosol] + Mn2+ [cytosol]. manganese transport in via proton symport, encoded by SAG0056_RS0109870.
- H+ [extracellular space] + Morphine 3-Glucuronide [extracellular space] -> H+ [cytosol] + Morphine 3-Glucuronide [cytosol]. Glucuronate transport in via proton symport Morphine 3-Glucuronide, no gene assigned.
- H+ [extracellular space] + Morphine 6-Glucuronide [extracellular space] -> H+ [cytosol] + Morphine 6-Glucuronide [cytosol]. Glucuronate transport in via proton symport Morphine 6-Glucuronide, no gene assigned.
- Morphine [cytosol] -> Morphine [extracellular space]. beta-glucuronidase reaction product export Morphine, no gene assigned.
- H+ [extracellular space] + Metronidazole Beta-D-Glucuronide [extracellular space] -> H+ [cytosol] + Metronidazole Beta-D-Glucuronide [cytosol]. Glucuronate transport in via proton symport Metronidazole Beta-D-Glucuronide, no gene assigned.
- Metronidazole [cytosol] -> Metronidazole [extracellular space]. beta-glucuronidase reaction product export Metronidazole, no gene assigned.
- ATP [cytosol] + H2O [cytosol] + Nicotinate [extracellular space] -> ADP [cytosol] + H+ [cytosol] + Nicotinate [cytosol] + phosphate [cytosol]. Nicotinic acid transport in via ABC transporter, encoded by 1105256.3.839.peg.
- H+ [extracellular space] + Sodium [cytosol] <-> H+ [cytosol] + Sodium [extracellular space]. Sodium Proton Antiporter (H:Na Is 1:1), encoded by (SAG0056_RS0105445 or SAG0056_RS0108930) or ((SAG0056_RS0108930 or SAG0056_RS0105445) and unknown gene).
- Ammonium [extracellular space] <-> Ammonium [cytosol]. Transport of Ammonium ion (EC 3.2.1.18), no gene assigned.
- H+ [extracellular space] + Nisoldipine (M5) Glucuronide [extracellular space] -> H+ [cytosol] + Nisoldipine (M5) Glucuronide [cytosol]. Glucuronate transport in via proton symport Nisoldipine (M5) Glucuronide, no gene assigned.
- Nisoldipine (M5) [cytosol] -> Nisoldipine (M5) [extracellular space]. beta-glucuronidase reaction product export Nisoldipine (M5), no gene assigned.
- H+ [extracellular space] + Norverapamil Glucuronide [extracellular space] -> H+ [cytosol] + Norverapamil Glucuronide [cytosol]. Glucuronate transport in via proton symport Norverapamil Glucuronide, no gene assigned.